One subsystem of KBase model GCF_001021025.1, a genome-scale metabolic model of Corynebacterium epidermidicanis: 19 reactions and 26 genes.
The model file names no subsystems; reactions are grouped by the subsystem or pathway that their identifiers have in BiGG, VMH, KEGG or MetaCyc, so a group may be only a fragment of its pathway.

1. ATP:L-aspartate 4-phosphotransferase, EC 2.7.2.4
   ATP + L-Aspartate ⇌ ADP + 4-Phospho-L-aspartate  (cytosol)
   Genes: CEPID_RS01205
   KEGG R00480

2. L-Aspartate-4-semialdehyde:NADP+ oxidoreductase (phosphorylating), EC 1.2.1.11
   NADPH + H+ + 4-Phospho-L-aspartate → NADP + Phosphate + L-Aspartate4-semialdehyde  (cytosol)
   Genes: CEPID_RS01210
   KEGG R02291

3. L-Homoserine:NAD+ oxidoreductase, EC 1.1.1.3
   NAD + L-Homoserine ⇌ NADH + H+ + L-Aspartate4-semialdehyde  (cytosol)
   Genes: CEPID_RS04805
   KEGG R01773

4. L-Homoserine:NADP+ oxidoreductase, EC 1.1.1.3
   NADP + L-Homoserine ⇌ NADPH + H+ + L-Aspartate4-semialdehyde  (cytosol)
   Genes: CEPID_RS04805
   KEGG R01775

5. ATP:(R)-glycerate 3-phosphotransferase, EC 2.7.1.31
   ATP + Glycerate ⇌ ADP + H+ + 3-Phosphoglycerate  (cytosol)
   Genes: CEPID_RS07755
   KEGG R01514

6. 3-Phospho-D-glycerate:NAD+ 2-oxidoreductase, EC 1.1.1.95
   NAD + 3-Phosphoglycerate ⇌ NADH + H+ + 3-Phosphonooxypyruvate  (cytosol)
   Genes: CEPID_RS05235 and CEPID_RS09320
   KEGG R01513

7. 3-Phosphoserine:2-oxoglutarate aminotransferase, EC 2.6.1.52
   2-Oxoglutarate + phosphoserine ⇌ L-Glutamate + 3-Phosphonooxypyruvate  (cytosol)
   Genes: CEPID_RS03535
   KEGG R04173

8. Sarcosine:oxygen oxidoreductase (demethylating), EC 1.5.3.1
   H2O + O2 + Sarcosine → H2O2 + Glycine + Formaldehyde  (cytosol)
   Genes: CEPID_RS09020
   KEGG R00610

9. 5,10-Methylenetetrahydrofolate:glycine hydroxymethyltransferase, EC 2.1.2.1
   H2O + Glycine + 5-10-Methylenetetrahydrofolate ⇌ L-Serine + Tetrahydrofolate  (cytosol)
   Genes: CEPID_RS04250
   KEGG R00945

10. L-serine ammonia-lyase, EC 4.2.1.13, 4.3.1.17, 4.3.1.19
   L-Serine → NH3 + Pyruvate  (cytosol)
   Genes: CEPID_RS06605 and CEPID_RS06775
   KEGG R00220

11. L-serine hydro-lyase [adding 1-C-(indol-3-yl)glycerol 3-phosphate; L-tryptophan and glyceraldehyde-3-phosphate-forming], EC 4.2.1.20
   L-Serine + Indoleglycerol phosphate → H2O + L-Tryptophan + Glyceraldehyde3-phosphate  (cytosol)
   Genes: CEPID_RS12155 and CEPID_RS12180 and CEPID_RS12185
   KEGG R02722

12. S-aminomethyldihydrolipoylprotein:(6S)-tetrahydrofolate aminomethyltransferase (ammonia-forming), EC 2.1.2.10
   Tetrahydrofolate + S-Aminomethyldihydrolipoylprotein → NH3 + 5-10-Methylenetetrahydrofolate + Dihydrolipolprotein  (cytosol)
   Genes: CEPID_RS08270 and CEPID_RS08275
   KEGG R04125

13. dihydrolipoylprotein:NAD+ oxidoreductase, EC 1.8.1.4
   NAD + Dihydrolipolprotein ⇌ NADH + H+ + Lipoylprotein  (cytosol)
   Genes: (CEPID_RS02700 and CEPID_RS10880) or (CEPID_RS08265 and CEPID_RS08275) or CEPID_RS08275
   KEGG R03815

14. glycine:lipoylprotein oxidoreductase (decarboxylating and acceptor-aminomethylating), EC 1.4.4.2
   Glycine + H+ + Lipoylprotein → CO2 + S-Aminomethyldihydrolipoylprotein  (cytosol)
   Genes: CEPID_RS08265
   KEGG R03425

15. glycine:oxygen oxidoreductase (deaminating), EC 1.4.3.19, 1.4.3.2, 1.4.3.3
   H2O + O2 + Glycine → NH3 + H2O2 + Glyoxalate  (cytosol)
   Genes: CEPID_RS12030
   KEGG R00366

16. ATP:L-homoserine O-phosphotransferase, EC 2.7.1.39
   ATP + L-Homoserine ⇌ ADP + H+ + O-Phospho-L-homoserine  (cytosol)
   Genes: CEPID_RS04815
   KEGG R01771

17. O-phospho-L-homoserine phosphate-lyase (adding water;L-threonine-forming), EC 4.2.3.1, 4.2.99.2
   H2O + O-Phospho-L-homoserine → Phosphate + L-Threonine  (cytosol)
   Genes: CEPID_RS04810
   KEGG R01466

18. L-threonine ammonia-lyase (2-oxobutanoate-forming), EC 4.3.1.19
   L-Threonine → NH3 + 2-Oxobutyrate  (cytosol)
   Genes: CEPID_RS07945
   KEGG R00996

19. O-phospho-L-serine phosphohydrolase, EC 3.1.3.3
   H2O + phosphoserine → Phosphate + L-Serine  (cytosol)
   Genes: CEPID_RS10760 and CEPID_RS09835 and CEPID_RS01350
   KEGG R00582

Subsystem: Glycine, serine and threonine metabolism